One subsystem of AGORA2 Enterococcus faecalis B1843, a genome-scale metabolic model of Enterococcus faecalis B1843, version 2.01: 174 reactions and 182 genes (part 2 of 2).

- ATP [cytosol] + Glycylphenylalanine [extracellular space] + Water [cytosol] -> ADP [cytosol] + Glycylphenylalanine [cytosol] + proton [cytosol] + hydrogenphosphate [cytosol]. Glycyl-L-phenylalanine transport via ABC system, encoded by (S9M_RS19645 or S9M_RS08455) or (S9M_RS08445 or S9M_RS19635) or (S9M_RS19650 or S9M_RS08450) or (S9M_RS04520 or S9M_RS16765 or S9M_RS12765 or S9M_RS20560 or S9M_RS08430 or S9M_RS19515 or S9M_RS0103870 or S9M_RS17580 or S9M_RS07975 or S9M_RS11455 or S9M_RS19325 or S9M_RS09255 or S9M_RS19630). MetaNetX MNXR29610.
- ATP [cytosol] + Glycylproline [extracellular space] + Water [cytosol] -> ADP [cytosol] + Glycylproline [cytosol] + proton [cytosol] + hydrogenphosphate [cytosol]. Glycyl-L-proline transport via ABC system, encoded by (S9M_RS19645 or S9M_RS08455) or (S9M_RS08445 or S9M_RS19635) or (S9M_RS08450 or S9M_RS19650) or (S9M_RS16765 or S9M_RS20560 or S9M_RS12765 or S9M_RS08430 or S9M_RS19515 or S9M_RS04520 or S9M_RS09255 or S9M_RS19325 or S9M_RS19630 or S9M_RS17580 or S9M_RS0103870 or S9M_RS07975 or S9M_RS11455). MetaNetX MNXR27780.
- ATP [cytosol] + Glycyl-L-tyrosine [extracellular space] + Water [cytosol] -> ADP [cytosol] + Glycyl-L-tyrosine [cytosol] + proton [cytosol] + hydrogenphosphate [cytosol]. Glycyl-L-tyrosine transport via ABC system, encoded by (S9M_RS08455 or S9M_RS19645) or (S9M_RS08445 or S9M_RS19635) or (S9M_RS08450 or S9M_RS19650) or (S9M_RS16765 or S9M_RS20560 or S9M_RS12765 or S9M_RS08430 or S9M_RS19515 or S9M_RS04520 or S9M_RS19325 or S9M_RS09255 or S9M_RS19630 or S9M_RS17580 or S9M_RS0103870 or S9M_RS07975 or S9M_RS11455). MetaNetX MNXR29611.
- Glycine [extracellular space] + proton [extracellular space] <-> Glycine [cytosol] + proton [cytosol]. Glycine Reversible Transport via Proton Symport, encoded by 1157352.3.1069_7.peg. MetaNetX MNXR100368.
- Guanine [extracellular space] + proton [extracellular space] -> Guanine [cytosol] + proton [cytosol]. guanine transport in via proton symport, no gene assigned.
- Water [extracellular space] <-> Water [cytosol]. H2O Transport via Diffusion, no gene assigned. MetaNetX MNXR98641.
- ATP [cytosol] + Water [cytosol] + Protoheme [extracellular space] -> ADP [cytosol] + proton [cytosol] + Protoheme [cytosol] + hydrogenphosphate [cytosol]. Heme transport via ABC system (EC 3.6.3.41), no gene assigned. MetaNetX MNXR76153.
- ATP [cytosol] + Water [cytosol] + Hg2+ [cytosol] -> ADP [cytosol] + proton [cytosol] + Hg2+ [extracellular space] + hydrogenphosphate [cytosol]. Mercury (Hg+2) ABC transporter, encoded by S9M_RS10910 or S9M_RS07750 or S9M_RS08275 or S9M_RS16305. MetaNetX MNXR2956.
- proton [extracellular space] + L-histidine [extracellular space] <-> proton [cytosol] + L-histidine [cytosol]. L-histidine reversible transport via proton symport, no gene assigned. MetaNetX MNXR2972.
- 4-Amino-5-hydroxymethyl-2-methylpyrimidine [extracellular space] + ATP [cytosol] + Water [cytosol] -> 4-Amino-5-hydroxymethyl-2-methylpyrimidine [cytosol] + ADP [cytosol] + proton [cytosol] + hydrogenphosphate [cytosol]. Hydroxymethylpyrimidine transport via ABC, encoded by 1157352.3.1892.peg.
- Hypoxanthine [extracellular space] <-> Hypoxanthine [cytosol]. Hypoxanthine Transport, encoded by S9M_RS18805 or S9M_RS09090. MetaNetX MNXR100749.
- proton [extracellular space] + L-isoleucine [extracellular space] <-> proton [cytosol] + L-isoleucine [cytosol]. L-isoleucine reversible transport via proton symport, encoded by S9M_RS05150. MetaNetX MNXR3095.
- proton [extracellular space] + Lactulose [extracellular space] <-> proton [cytosol] + Lactulose [cytosol]. Lactulose transport via proton symport, no gene assigned.
- ATP [cytosol] + Water [cytosol] + Lactose [extracellular space] -> ADP [cytosol] + proton [cytosol] + Lactose [cytosol] + hydrogenphosphate [cytosol]. lactose transport via ABC system (import), no gene assigned. MetaNetX MNXR3207.
- proton [extracellular space] + L-leucine [extracellular space] <-> proton [cytosol] + L-leucine [cytosol]. L-leucine reversible transport via proton symport, encoded by S9M_RS05150. MetaNetX MNXR3223.
- proton [extracellular space] + L-lysine [extracellular space] <-> proton [cytosol] + L-lysine [cytosol]. L-lysine reversible transport via proton symport, encoded by 1157352.3.238_25.peg. MetaNetX MNXR3355.
- proton [extracellular space] + L-lactate [extracellular space] <-> proton [cytosol] + L-lactate [cytosol]. L-Lactate Reversible Transport via Proton Symport, no gene assigned. MetaNetX MNXR101277.
- ATP [cytosol] + Water [cytosol] + Maltohexaose [extracellular space] -> ADP [cytosol] + proton [cytosol] + Maltohexaose [cytosol] + hydrogenphosphate [cytosol]. maltohexaose transport via ABC system, encoded by S9M_RS10640 or S9M_RS10635 or S9M_RS10645. MetaNetX MNXR55687.
- ATP [cytosol] + Water [cytosol] + maltotriose [extracellular space] -> ADP [cytosol] + proton [cytosol] + maltotriose [cytosol] + hydrogenphosphate [cytosol]. Maltotriose transport via ABC system (EC 3.6.3), encoded by unknown gene and S9M_RS10640 and S9M_RS10635 and S9M_RS10645. MetaNetX MNXR55689.
- ATP [cytosol] + Water [cytosol] + Maltose [extracellular space] -> ADP [cytosol] + proton [cytosol] + Maltose [cytosol] + hydrogenphosphate [cytosol]. maltose transport via ABC system (EC 3.6.3.19), encoded by (S9M_RS14825 and S9M_RS14830 and S9M_RS14835) or S9M_RS08585 or (S9M_RS10645 and S9M_RS10635 and S9M_RS10640). MetaNetX MNXR3403.
- Maltose [extracellular space] + Phosphoenolpyruvate [cytosol] -> Maltose 6-phosphate [cytosol] + Pyruvate [cytosol]. maltose transport via PEP:Pyr PTS, encoded by S9M_RS07525 and (S9M_RS08680 or S9M_RS04355) and unknown gene and (S9M_RS04355 or S9M_RS08680). MetaNetX MNXR3404.
- proton [extracellular space] + L-malate [extracellular space] <-> proton [cytosol] + L-malate [cytosol]. L-malate reversible transport via proton symport, no gene assigned. MetaNetX MNXR3409.
- ATP [cytosol] + Water [cytosol] + D-Mannose [extracellular space] -> ADP [cytosol] + proton [cytosol] + D-Mannose [cytosol] + hydrogenphosphate [cytosol]. mannose transport via ABC transporter, no gene assigned.
- D-Mannose [extracellular space] + Phosphoenolpyruvate [cytosol] -> D-Mannose 6-phosphate [cytosol] + Pyruvate [cytosol]. D-mannose transport via PEP:Pyr PTS, encoded by (S9M_RS13510 or S9M_RS20120 or S9M_RS04330 or S9M_RS19270) or ((S9M_RS19290 or S9M_RS04320 or S9M_RS13525) and unknown gene and S9M_RS07525 and (S9M_RS19280 or S9M_RS04320 or S9M_RS13520 or S9M_RS20775 or S9M_RS04315 or S9M_RS06270) and (S9M_RS04325 or S9M_RS19275 or S9M_RS13515 or S9M_RS20115)). MetaNetX MNXR3429.
- ATP [cytosol] + Water [cytosol] + L-methionyl-L-alanine [extracellular space] -> ADP [cytosol] + proton [cytosol] + L-methionyl-L-alanine [cytosol] + hydrogenphosphate [cytosol]. L-methionyl-L-alanine transport via ABC system, encoded by (S9M_RS08455 or S9M_RS19645) or (S9M_RS19635 or S9M_RS08445) or (S9M_RS19650 or S9M_RS08450) or (S9M_RS04520 or S9M_RS19515 or S9M_RS20560 or S9M_RS12765 or S9M_RS08430 or S9M_RS16765 or S9M_RS11455 or S9M_RS07975 or S9M_RS0103870 or S9M_RS17580 or S9M_RS19630 or S9M_RS09255 or S9M_RS19325). MetaNetX MNXR79907.
- ATP [cytosol] + Water [cytosol] + D-Methionine [extracellular space] -> ADP [cytosol] + proton [cytosol] + D-Methionine [cytosol] + hydrogenphosphate [cytosol]. D-methionine transport via ABC system, encoded by unknown gene and (S9M_RS15875 or S9M_RS14130 or S9M_RS20045) and (S9M_RS14135 or S9M_RS15880). MetaNetX MNXR3489.
- ATP [cytosol] + Water [cytosol] + L-Methionine Sulfoxide [extracellular space] -> ADP [cytosol] + proton [cytosol] + L-Methionine Sulfoxide [cytosol] + hydrogenphosphate [cytosol]. L-methionine S-oxide transport via ABC system, encoded by (S9M_RS20045 or S9M_RS14130 or S9M_RS15875) and (S9M_RS15880 or S9M_RS14135) and unknown gene. MetaNetX MNXR3496.
- ATP [cytosol] + Water [cytosol] + L-methionine-R-sulfoxide [extracellular space] -> ADP [cytosol] + proton [cytosol] + L-methionine-R-sulfoxide [cytosol] + hydrogenphosphate [cytosol]. L-methionine R-oxide transport via ABC system, encoded by unknown gene and (S9M_RS14135 or S9M_RS15880) and (S9M_RS14130 or S9M_RS15875 or S9M_RS20045). MetaNetX MNXR27805.
- ATP [cytosol] + Water [cytosol] + L-methionine [extracellular space] -> ADP [cytosol] + proton [cytosol] + L-methionine [cytosol] + hydrogenphosphate [cytosol]. L-methionine transport via ABC system, encoded by 1157352.3.2070_28.peg or 1157352.3.2072_26.peg or 1157352.3.3025_23.peg. MetaNetX MNXR3503.
- Menaquinone 8 [cytosol] <-> Menaquinone 8 [extracellular space]. Menaquinone Secretion/ Uptake (Menaquinone 8), no gene assigned.
- D-Mannitol [extracellular space] + Phosphoenolpyruvate [cytosol] -> D-Mannitol 1-phosphate [cytosol] + Pyruvate [cytosol]. mannitol transport via PEP:Pyr PTS, encoded by (S9M_RS06050 or S9M_RS06035) and (S9M_RS06045 or S9M_RS06025) and S9M_RS07525 and (S9M_RS06025 or S9M_RS06045) and unknown gene. MetaNetX MNXR38088.
- ATP [cytosol] + Water [cytosol] + Mn2+ [extracellular space] -> ADP [cytosol] + proton [cytosol] + Mn2+ [cytosol] + hydrogenphosphate [cytosol]. manganese transport via ABC system (EC 3.6.3.35), encoded by (S9M_RS14110 or S9M_RS06880) and (S9M_RS06875 or S9M_RS14105) and (S9M_RS06870 or S9M_RS14100) and unknown gene. MetaNetX MNXR19986.
- proton [extracellular space] + Mn2+ [extracellular space] -> proton [cytosol] + Mn2+ [cytosol]. manganese transport in via proton symport, encoded by S9M_RS13275 or S9M_RS09240. MetaNetX MNXR69476.
- Menaquinone 7 [cytosol] -> Menaquinone 7 [extracellular space]. Menaquinone 7 secretion, no gene assigned.
- 5-Methyltetrahydrofolate [cytosol] -> 5-Methyltetrahydrofolate [extracellular space]. Transport of Thf, Extracellular, no gene assigned.
- ATP [cytosol] + Water [cytosol] + Nicotinate [extracellular space] -> ADP [cytosol] + proton [cytosol] + Nicotinate [cytosol] + hydrogenphosphate [cytosol]. Nicotinic acid transport in via ABC transporter, encoded by 1157352.3.909.peg.
- proton [extracellular space] + Sodium [cytosol] <-> proton [cytosol] + Sodium [extracellular space]. Sodium Proton Antiporter (H:Na Is 1:1), encoded by (S9M_RS11740 or S9M_RS05495) or ((S9M_RS05495 or S9M_RS11740) and unknown gene). MetaNetX MNXR101803.
- Ammonium [extracellular space] <-> Ammonium [cytosol]. Transport of Ammonium ion (EC 3.2.1.18), no gene assigned. MetaNetX MNXR82602.
- NMN [extracellular space] -> NMN [cytosol]. NMN permease, encoded by 1157352.3.721_8.peg. MetaNetX MNXR3830.
- O2 [extracellular space] -> O2 [cytosol]. O2 transport in via diffusion, no gene assigned.
- ATP [cytosol] + Water [cytosol] + Lead [cytosol] -> ADP [cytosol] + proton [cytosol] + Lead [extracellular space] + hydrogenphosphate [cytosol]. Lead (Pb+2) ABC transporter, encoded by S9M_RS07750 or S9M_RS10910 or S9M_RS16305 or S9M_RS08275. MetaNetX MNXR94339.
- ATP [cytosol] + Water [cytosol] + hydrogenphosphate [extracellular space] -> ADP [cytosol] + proton [cytosol] + 2 hydrogenphosphate [cytosol]. phosphate transport via ABC system (EC 3.6.3.27), encoded by (S9M_RS12615 or S9M_RS12355) and (S9M_RS12600 or S9M_RS12595) and S9M_RS12605 and S9M_RS12610. MetaNetX MNXR4293.
- proton [extracellular space] + hydrogenphosphate [extracellular space] <-> proton [cytosol] + hydrogenphosphate [cytosol]. Transport of Orthophosphate (EC 3.2.1.18), encoded by S9M_RS15625. MetaNetX MNXR4295.
- ATP [cytosol] + Water [cytosol] + (R)-Pantothenate [extracellular space] -> ADP [cytosol] + proton [cytosol] + hydrogenphosphate [cytosol] + (R)-Pantothenate [cytosol]. Pantothenate transport via ECF transporter, no gene assigned.
- proton [cytosol] + Diphosphate [cytosol] -> proton [extracellular space] + Diphosphate [extracellular space]. Diphosphate export via proton symport, encoded by S9M_RS15625. MetaNetX MNXR29077.
- ATP [cytosol] + Water [cytosol] + L-proline [extracellular space] -> ADP [cytosol] + proton [cytosol] + hydrogenphosphate [cytosol] + L-proline [cytosol]. L-proline transport via ABC system, encoded by S9M_RS07345 or S9M_RS07350. MetaNetX MNXR4453.
- ATP [cytosol] + Water [cytosol] + Putrescine [extracellular space] -> ADP [cytosol] + proton [cytosol] + hydrogenphosphate [cytosol] + Putrescine [cytosol]. Putrescine-ABC transport (EC 3.6.3.31), encoded by unknown gene and (S9M_RS10030 or S9M_RS16415) and (S9M_RS16420 or S9M_RS10020) and (S9M_RS16425 or S9M_RS10015) and unknown genes and (S9M_RS10025 or S9M_RS16430). MetaNetX MNXR29076.
- ATP [cytosol] + Water [cytosol] + Pyridoxamine [extracellular space] -> ADP [cytosol] + proton [cytosol] + hydrogenphosphate [cytosol] + Pyridoxamine [cytosol]. Pyridoxamine transport via ECF transporter, no gene assigned.
- ATP [cytosol] + Water [cytosol] + Pyridoxine [extracellular space] -> ADP [cytosol] + proton [cytosol] + hydrogenphosphate [cytosol] + Pyridoxine [cytosol]. Pyridoxine transport via ECF transporter, no gene assigned.
- ATP [cytosol] + Water [cytosol] + Pyridoxal [extracellular space] -> ADP [cytosol] + proton [cytosol] + hydrogenphosphate [cytosol] + Pyridoxal [cytosol]. Pyridoxal transport via ECF transporter, no gene assigned.
- ATP [cytosol] + Water [cytosol] + Ubiquinone-8 [extracellular space] -> ADP [cytosol] + proton [cytosol] + hydrogenphosphate [cytosol] + Ubiquinone-8 [cytosol]. Ubiquinone-8 uptake via ABC transporter, no gene assigned.
- R406 [cytosol] -> R406 [extracellular space]. beta-glucuronidase reaction product export R406, no gene assigned.
- proton [extracellular space] + R788 (Fostamatinib) [extracellular space] -> proton [cytosol] + R788 (Fostamatinib) [cytosol]. R788 (Fostamatinib) transport in via proton symport, no gene assigned.
- proton [extracellular space] + Riboflavin [extracellular space] -> proton [cytosol] + Riboflavin [cytosol]. riboflavin transport in via proton symport, encoded by S9M_RS11580.
- Riboflavin [extracellular space] <-> Riboflavin [cytosol]. Postulated Transport Reaction, encoded by 1157352.3.1328.peg. MetaNetX MNXR104033.
- Phosphoenolpyruvate [cytosol] + Salicin [extracellular space] -> Pyruvate [cytosol] + Salicin 6-phosphate [cytosol]. salicin transport via PEP:Pyr PTS, encoded by unknown gene and (S9M_RS11895 or S9M_RS16185 or S9M_RS05375) and (S9M_RS16185 or S9M_RS05375 or S9M_RS11895) and (S9M_RS11895 or S9M_RS05375 or S9M_RS16185) and S9M_RS07525. MetaNetX MNXR55898.
- Phosphoenolpyruvate [cytosol] + D-glucitol [extracellular space] -> Pyruvate [cytosol] + D-Sorbitol 6-phosphate [cytosol]. D sorbitol transport via PEPPyr PTS, encoded by unknown gene and S9M_RS04080 and S9M_RS04090 and S9M_RS04085 and S9M_RS07525. MetaNetX MNXR4785.
- proton [extracellular space] + L-serine [extracellular space] <-> proton [cytosol] + L-serine [cytosol]. L-serine reversible transport via proton symport, no gene assigned. MetaNetX MNXR104352.
- proton [extracellular space] + sulfate [extracellular space] <-> proton [cytosol] + sulfate [cytosol]. sulfate transport in via proton symport, encoded by S9M_RS08500 or S9M_RS19150. MetaNetX MNXR4870.
- ATP [cytosol] + Water [cytosol] + Spermidine [extracellular space] -> ADP [cytosol] + proton [cytosol] + hydrogenphosphate [cytosol] + Spermidine [cytosol]. spermidine transport via ABC system (EC 3.6.3.31), encoded by (S9M_RS10015 or S9M_RS16425) and unknown gene and (S9M_RS10020 or S9M_RS16420) and (S9M_RS16415 or S9M_RS10030) and (S9M_RS16430 or S9M_RS10025) and unknown genes. MetaNetX MNXR29075.
- proton [extracellular space] + Succinate [extracellular space] <-> proton [cytosol] + Succinate [cytosol]. succinate transport via proton symport, no gene assigned. MetaNetX MNXR4949.
- Phosphoenolpyruvate [cytosol] + Sucrose [extracellular space] -> Pyruvate [cytosol] + Sucrose 6-phosphate [cytosol]. sucrose transport via PEP:Pyr PTS (EC 2.7.1.69), encoded by unknown gene and (S9M_RS15590 or S9M_RS11865 or S9M_RS06730) and S9M_RS07525 and (S9M_RS11865 or S9M_RS15590 or S9M_RS06730). MetaNetX MNXR4963.
- 5,6,7,8-Tetrahydrofolate [cytosol] -> 5,6,7,8-Tetrahydrofolate [extracellular space]. Tetrahydrofolate secretion, no gene assigned.
- ATP [cytosol] + Water [cytosol] + Thiamin [extracellular space] -> ADP [cytosol] + proton [cytosol] + hydrogenphosphate [cytosol] + Thiamin [cytosol]. thiamine transport via ABC system, encoded by 1157352.3.2889.peg. MetaNetX MNXR5051.
- proton [cytosol] + Thiamin [extracellular space] <-> proton [extracellular space] + Thiamin [cytosol]. Thiamine Transport in via Proton Antiport, encoded by S9M_RS20390. MetaNetX MNXR104829.
- proton [extracellular space] + L-threonine [extracellular space] <-> proton [cytosol] + L-threonine [cytosol]. L-threonine reversible transport via proton symport, no gene assigned. MetaNetX MNXR5067.
- proton [extracellular space] + Trimethylamine N-oxide [extracellular space] <-> proton [cytosol] + Trimethylamine N-oxide [cytosol]. Trimethylamine N-oxide transport via proton symport, reversible, no gene assigned.
- proton [extracellular space] + trimethylamine [extracellular space] <-> proton [cytosol] + trimethylamine [cytosol]. Trimethylamine transport via proton symport, reversible, no gene assigned.
- Phosphoenolpyruvate [cytosol] + Trehalose [extracellular space] -> Pyruvate [cytosol] + alpha,alpha-Trehalose 6-phosphate [cytosol]. trehalose transport via PEP:Pyr PTS (EC 2.7.1.69), encoded by S9M_RS07525 and S9M_RS14785 and S9M_RS14785 and unknown gene. MetaNetX MNXR5126.
- proton [extracellular space] + L-tryptophan [extracellular space] <-> proton [cytosol] + L-tryptophan [cytosol]. L-tryptophan reversible transport via proton symport, no gene assigned. MetaNetX MNXR5145.
- proton [extracellular space] + Tyramine [extracellular space] <-> proton [cytosol] + Tyramine [cytosol]. Tyramine transport in via proton symport reversible, no gene assigned.
- proton [extracellular space] + L-tyrosine [extracellular space] <-> proton [cytosol] + L-tyrosine [cytosol]. L-tyrosine reversible transport via proton symport, encoded by 1157352.3.620.peg. MetaNetX MNXR5180.
- proton [extracellular space] + uracil [extracellular space] -> proton [cytosol] + uracil [cytosol]. uracil transport in via proton symport, encoded by S9M_RS20390 or S9M_RS12430.
- proton [extracellular space] + L-valine [extracellular space] <-> proton [cytosol] + L-valine [cytosol]. L-valine reversible transport via proton symport, encoded by S9M_RS05150. MetaNetX MNXR5323.
- proton [extracellular space] + Xanthine [extracellular space] -> proton [cytosol] + Xanthine [cytosol]. xanthine transport in via proton symport, encoded by 1157352.3.2217.peg.
- ATP [cytosol] + Water [cytosol] + Zinc [extracellular space] -> ADP [cytosol] + proton [cytosol] + hydrogenphosphate [cytosol] + Zinc [cytosol]. zinc transport via ABC system (EC 3.6.3.5), encoded by S9M_RS04500 and S9M_RS04490 and S9M_RS04495. MetaNetX MNXR5385.
- L-glutamate [extracellular space] + Sodium [extracellular space] -> L-glutamate [cytosol] + Sodium [cytosol]. Major Facilitator (Mfs) Tcdb:2.A.18.6.3, encoded by S9M_RS05935.
- Chloride [extracellular space] <-> Chloride [cytosol]. Major Facilitator(MFS) TCDB:2.A.1.14.6, encoded by S9M_RS19165. MetaNetX MNXR1218.
- 7-Aminoclonazepam [extracellular space] <-> 7-Aminoclonazepam [cytosol]. 7-Aminoclonazepam transport, reversible, hypothetical reaction, no gene assigned.
- 7-Amino Nitrozepam [extracellular space] <-> 7-Amino Nitrozepam [cytosol]. 7-Amino Nitrozepam transport, reversible, hypothetical reaction, no gene assigned.
- Chloramphenicol [extracellular space] <-> Chloramphenicol [cytosol]. Chloramphenicol transport, reversible, hypothetical reaction, no gene assigned.
- Clonazepam [extracellular space] <-> Clonazepam [cytosol]. Clonazepam transport, reversible, hypothetical reaction, no gene assigned.
- Nitrosochloramphenicol [extracellular space] <-> Nitrosochloramphenicol [cytosol]. Nitrosochloramphenicol transport, reversible, hypothetical reaction, no gene assigned.
- Nitrazepam, Benzalin, Neozepam [extracellular space] <-> Nitrazepam, Benzalin, Neozepam [cytosol]. Nitrazepam transport, reversible, hypothetical reaction, no gene assigned.
- ATP [cytosol] + Cu2+ [extracellular space] + Water [cytosol] -> ADP [cytosol] + Cu2+ [cytosol] + proton [cytosol] + hydrogenphosphate [cytosol]. Copper transport via ABC system (EC 3.6.3.4), encoded by S9M_RS16305 or S9M_RS08275 or S9M_RS10910 or S9M_RS07750 or S9M_RS05505. MetaNetX MNXR19990.
- ATP [cytosol] + Cu2+ [cytosol] + Water [cytosol] -> ADP [cytosol] + Cu2+ [extracellular space] + proton [cytosol] + hydrogenphosphate [cytosol]. Copper export via ATPase (EC 3.6.3, 3.6.3.4), encoded by S9M_RS08275 or S9M_RS16305 or S9M_RS05505 or S9M_RS07750 or S9M_RS10910. MetaNetX MNXR19990.
- ATP [cytosol] + Water [cytosol] + potassium [extracellular space] -> ADP [cytosol] + proton [extracellular space] + potassium [cytosol] + hydrogenphosphate [cytosol]. H+/K+ Gastric/Non-Gastric P-ATPase And ABC ATPase (EC 3.6.3.10, 3.6.3.12), encoded by S9M_RS06825 or S9M_RS06820 or S9M_RS06830. MetaNetX MNXR100657.
- potassium [extracellular space] <-> potassium [cytosol]. potassium transport via uniport reversible (facilitated diffusion), no gene assigned. MetaNetX MNXR3189.
- proton [extracellular space] + potassium [cytosol] -> proton [cytosol] + potassium [extracellular space]. potassium proton antiporter irreversible, encoded by S9M_RS05490 or S9M_RS18380.
- potassium [cytosol] + Ammonium [extracellular space] -> potassium [extracellular space] + Ammonium [cytosol]. ammonium transport out via K+ antiport, encoded by S9M_RS06720. MetaNetX MNXR83450.
- ATP [cytosol] + Water [cytosol] + magnesium [extracellular space] -> ADP [cytosol] + proton [cytosol] + magnesium [cytosol] + hydrogenphosphate [cytosol]. magnesium transport via ABC system (EC 3.6.3.2), no gene assigned. MetaNetX MNXR3513.
- magnesium [cytosol] <-> magnesium [extracellular space]. magnesium transport in/out via permease (no H+), encoded by S9M_RS08815. MetaNetX MNXR3516.
- ATP [cytosol] + Water [cytosol] + D-ribose [cytosol] -> ADP [cytosol] + proton [cytosol] + hydrogenphosphate [cytosol] + D-ribose [extracellular space]. D-ribose transport out via ABC system, encoded by unknown gene and S9M_RS18945 and unknown genes. MetaNetX MNXR69860.
- ATP [cytosol] + Water [cytosol] + D-ribose [extracellular space] -> ADP [cytosol] + proton [cytosol] + hydrogenphosphate [cytosol] + D-ribose [cytosol]. D-ribose transport via ABC system (EC 3.6.3.17), encoded by unknown genes and S9M_RS18945 and unknown gene) or S9M_RS18940. MetaNetX MNXR69860.

Subsystem: Transport, extracellular